One subsystem of Path2Models BMID000000141558, a genome-scale metabolic model of Neisseria lactamica (strain 020-06): 24 reactions and 22 genes.
The model assigns no subsystems; reactions are grouped by the KEGG pathway of their KEGG reaction, so a group may be only a fragment of its pathway. Arrows are two-way because the pipeline did not curate directions.

1. R03898, EC 4.2.1.35
   H2O + citraconate(2-) <-> D-erythro-3-methylmalate(2-)  (intracellular)
   Genes: NLA_10810 or NLA_10830

2. (2R,3S)-3-methylmalate:NAD+ oxidoreductase, EC 1.1.1.85, 1.1.1.n5
   NADH(2-) + CO(2) + 2-oxobutanoate <-> D-erythro-3-methylmalate(2-) + NAD(+)  (intracellular)
   Genes: NLA_10860

3. 3-Isopropylmalate:NAD+ oxidoreductase, EC 1.1.1.85
   H(+) + NADH(2-) + (2S)-2-isopropyl-3-oxosuccinate(2-) <-> NAD(+) + (2R,3S)-3-isopropylmalate(2-)  (intracellular)
   Genes: NLA_10860 or MetaCyc_GJ91_1116_MONOMER

4. 3-Isopropylmalate hydro-lyase, EC 4.2.1.33
   (2R,3S)-3-isopropylmalate(2-) <-> 2-isopropylmaleate(2-) + H2O  (intracellular)
   Genes: NLA_10810 or NLA_10830 or MetaCyc_GJ91_1111_MONOMER or MetaCyc_GJ91_1113_MONOMER

5. 2-Isopropylmalate hydro-lyase, EC 4.2.1.33
   (2S)-2-isopropylmalate(2-) <-> 2-isopropylmaleate(2-) + H2O  (intracellular)
   Genes: NLA_10810 or NLA_10830 or MetaCyc_GJ91_1111_MONOMER or MetaCyc_GJ91_1113_MONOMER

6. L-leucine:NAD+ oxidoreductase (deaminating), EC 1.4.1.9
   H(+) + NADH(2-) + NH4(+) + 4-methyl-2-oxopentanoate <-> L-leucine zwitterion + H2O + NAD(+)  (intracellular)
   Genes: NLA_3940

7. L-Leucine:2-oxoglutarate aminotransferase, EC 2.6.1.42, 2.6.1.6, 2.6.1.67
   4-methyl-2-oxopentanoate + L-glutamate <-> L-leucine zwitterion + 2-oxoglutarate  (intracellular)
   Genes: NLA_3940 or MetaCyc_GJ91_414_MONOMER

8. L-Valine:2-oxoglutarate aminotransferase, EC 2.6.1.42, 2.6.1.6
   3-methyl-2-oxobutanoate + L-glutamate <-> L-valine zwitterion + 2-oxoglutarate  (intracellular)
   Genes: NLA_3940 or NLA_17610 or NLA_7990 or MetaCyc_GJ91_414_MONOMER

9. L-Isoleucine:2-oxoglutarate aminotransferase, EC 2.6.1.42, 2.6.1.67
   2-oxoglutarate + L-isoleucine zwitterion <-> (S)-3-methyl-2-oxovalerate + L-glutamate  (intracellular)
   Genes: NLA_3940 or MetaCyc_GJ91_414_MONOMER

10. (R)-2,3-Dihydroxy-3-methylpentanoate hydro-lyase, EC 4.2.1.9
   H2O + (S)-3-methyl-2-oxovalerate <-> (2R,3R)-2,3-dihydroxy-3-methylpentanoate  (intracellular)
   Genes: NLA_9870 or MetaCyc_GJ91_1016_MONOMER

11. (R)-2,3-Dihydroxy-3-methylpentanoate:NADP+ oxidoreductase (isomerizing), EC 1.1.1.86
   H(+) + (R)-3-hydroxy-3-methyl-2-oxopentanoate + NADPH <-> (2R,3R)-2,3-dihydroxy-3-methylpentanoate + NADP(+)  (intracellular)
   Genes: NLA_7090

12. (R)-2,3-Dihydroxy-3-methylbutanoate:NADP+ oxidoreductase (isomerizing), EC 1.1.1.86
   H(+) + 3-hydroxy-3-methyl-2-oxobutanoate + NADPH <-> NADP(+) + 2,3-dihydroxy-3-methylbutanoate  (intracellular)
   Genes: NLA_7090

13. 2,3-Dihydroxy-3-methylbutanoate hydro-lyase, EC 4.2.1.9
   2,3-dihydroxy-3-methylbutanoate <-> H2O + 3-methyl-2-oxobutanoate  (intracellular)
   Genes: NLA_9870 or MetaCyc_GJ91_1016_MONOMER

14. acetyl-CoA:3-methyl-2-oxobutanoate C-acetyltransferase (thioester-hydrolysing, carboxymethyl-forming), EC 2.3.3.13, 4.1.3.12
   H2O + acetyl-CoA(4-) + 3-methyl-2-oxobutanoate <-> H(+) + CoA + (2S)-2-isopropylmalate(2-)  (intracellular)
   Genes: NLA_9550 or MetaCyc_GJ91_985_MONOMER

15. L-Valine:pyruvate aminotransferase, EC 2.6.1.66
   3-methyl-2-oxobutanoate + L-alanine zwitterion <-> L-valine zwitterion + pyruvate  (intracellular)
   Genes: NLA_17610 or NLA_7990 or NLA_3940 or MetaCyc_GJ91_1786_MONOMER

16. pyruvate:2-oxobutanoate acetaldehydetransferase (decarboxylating), EC 2.2.1.6, 4.1.3.18
   H(+) + 2-oxobutanoate + pyruvate <-> (S)-2-hydroxy-2-ethyl-3-oxobutanoate + CO(2)  (intracellular)
   Genes: NLA_7060 or NLA_7070 or MetaCyc_GJ91_741_MONOMER or MetaCyc_GJ91_742_MONOMER

17. (S)-2-Aceto-2-hydroxybutanoate:NADP+ oxidoreductase (isomerizing), EC 1.1.1.86, 5.4.99.3
   (S)-2-hydroxy-2-ethyl-3-oxobutanoate <-> (R)-3-hydroxy-3-methyl-2-oxopentanoate  (intracellular)
   Genes: NLA_7090

18. pyruvate:pyruvate acetaldehydetransferase (decarboxylating), EC 2.2.1.6, 4.1.3.18
   H(+) + 2 pyruvate <-> CO(2) + 2-acetyllactate  (intracellular)
   Genes: NLA_7060 or NLA_7070 or MetaCyc_GJ91_741_MONOMER or MetaCyc_GJ91_742_MONOMER

19. 2-Acetolactate methylmutase, EC 1.1.1.86, 5.4.99.3
   3-hydroxy-3-methyl-2-oxobutanoate <-> 2-acetyllactate  (intracellular)
   Genes: NLA_7090

20. R01652, EC 1.1.1.85
   H(+) + (2S)-2-isopropyl-3-oxosuccinate(2-) <-> CO(2) + 4-methyl-2-oxopentanoate  (intracellular)
   Genes: NLA_10860

21. L-Valine:NAD+ oxidoreductase(deaminating), EC 1.4.1.23, 1.4.1.9
   H(+) + NADH(2-) + NH4(+) + 3-methyl-2-oxobutanoate <-> L-valine zwitterion + H2O + NAD(+)  (intracellular)
   Genes: NLA_17610 or NLA_3940 or NLA_7990

22. L-Isoleucine:NAD+ oxidoreductase(deaminating), EC 1.4.1.9
   H2O + L-isoleucine zwitterion + NAD(+) <-> H(+) + NADH(2-) + NH4(+) + (S)-3-methyl-2-oxovalerate  (intracellular)
   Genes: NLA_3940

23. L-threonine ammonia-lyase (2-oxobutanoate-forming), EC 4.3.1.19
   NH4(+) + 2-oxobutanoate <-> L-threonine zwitterion  (intracellular)
   Genes: NLA_13600 or MetaCyc_GJ91_1389_MONOMER

24. (R)-2-Methylmalate hydro-lyase, EC 4.2.1.35
   H2O + citraconate(2-) <-> D-citramalate(2-)  (intracellular)
   Genes: NLA_10810 or NLA_10830

Genes: NLA_13600, MetaCyc_GJ91_1389_MONOMER, NLA_3940, NLA_17610, NLA_7990, MetaCyc_GJ91_414_MONOMER, NLA_10810, NLA_10830, NLA_10860, NLA_7090, MetaCyc_GJ91_1111_MONOMER, MetaCyc_GJ91_1113_MONOMER, MetaCyc_GJ91_1116_MONOMER, NLA_9550, MetaCyc_GJ91_985_MONOMER, MetaCyc_GJ91_1786_MONOMER, NLA_9870, MetaCyc_GJ91_1016_MONOMER, NLA_7060, NLA_7070, MetaCyc_GJ91_741_MONOMER, MetaCyc_GJ91_742_MONOMER

Subsystem: Valine, leucine and isoleucine biosynthesis